Lysine metabolism in an organism or community that the file does not name
Subsystem of SRR9220777.asm1 (Gibbons-Lab/2021_microbiome_course_data), a genome-scale metabolic model of an organism or community that the file does not name. It holds 5 reactions and 3 genes.
The model file names no subsystems; reactions are grouped by the subsystem or pathway that their identifiers have in BiGG, VMH, KEGG or MetaCyc, so a group may be only a fragment of its pathway.

- L 2 Aminoadipate 6 semialdehyde + H2O + NAD+ -> L 2 Aminoadipate + 2 H+ + NADH in the cytosol. L-aminoadipate-semialdehyde dehydrogenase (NADH) (EC 1.2.1.31), no gene assigned. Rhea 12308, 12309; KEGG R03102; MetaNetX MNXR95158.
- 2 Oxoadipate + L-Glutamate <-> L 2 Aminoadipate + 2-Oxoglutarate in the cytosol. 2 aminoadipate transaminase (EC 2.6.1.39), encoded by k141_14_211 or k141_15_129. Rhea 12601, 12602; KEGG R01939; MetaNetX MNXR95160.
- 2-Oxoglutarate + Glutarate + O2 -> (S)-2-Hydroxyglutarate + CO2 + Succinate in the cytosol. Glutarate hydroxylase, no gene assigned.
- ATP + CoA + Glutarate -> ADP + Glutaryl-CoA mitochondria + Phosphate in the cytosol. Glutaryl-CoA synthetase (EC 6.2.1.6), encoded by k141_15_100. Rhea 14169, 14170; KEGG R02402; MetaNetX MNXR100212.
- S-Glutaryldihydrolipoamide + CoA <-> Dihydrolipoamide + Glutaryl-CoA mitochondria in the cytosol. Glutaryl CoAdihydrolipoamide S succinyltransferase (EC 2.3.1.61), no gene assigned. MetaNetX MNXR100213.

Genes: k141_14_211, k141_15_129, k141_15_100